One subsystem of AGORA2 Campylobacter coli H8, a genome-scale metabolic model of Campylobacter coli H8, version 2.01: 3 reactions and 8 genes.

reaction | equation | compartment | EC | gene rule | PMID
Superoxide Dismutase | 2 H+ + 2 superoxide -> Hydrogen peroxide + O2 | cytosol | 1.15.1.1 | CCO93_RS05850 | -
hydrogen peroxide reductase (thioredoxin) | Hydrogen peroxide + Reduced thioredoxin -> 2 H2O + Oxidized thioredoxin | cytosol | 1.11.1.7 | FOC43_RS07780 or WP_002778824.1 or FOC43_RS02085 or CCO93_RS05965 or FOC43_RS01610 | -
Hydrogen-Peroxide:Hydrogen-Peroxide Oxidoreductase Ec:1.11.1.6 | 2 Hydrogen peroxide -> 2 H2O + O2 | cytosol | 1.11.1.6 | (CCO93_RS04500 or WP_002807510.1) or (WP_002807510.1 or CCO93_RS04500) | -

Subsystem: ROS detoxification